2-oxoisovalerate decarboxylation to isobutanoyl-CoA in Arabidopsis thaliana
Subsystem of ARA (lmarmiesse/TIMViz), a genome-scale metabolic model of Arabidopsis thaliana. It holds 3 reactions and 17 genes.

- BCAA-dehydrogenase-lipoyl + H+ + 3-methyl-2-oxobutanoate => BCAA-dehydrogenase-2MP-DH-lipoyl + CO2 in the cytosol. 1.2.4.4-RXN, encoded by DIN4 [AT3G13450] or AT5G09300 or AT5G34780 or AT1G21400 or BCDH BETA1 [AT1G55510] or GQT-632 or DIN4 [AT3G13450] or AT5G09300 or BCE2 [AT3G06850] or mtLPD2 [AT3G17240].
- CoA + BCAA-dehydrogenase-2MP-DH-lipoyl => BCAA-dehydrogenase-DH-lipoyl + isobutanoyl-CoA in the cytosol. 2.3.1.168-RXN, encoded by GQT-2625 or BCE2 [AT3G06850] or DIN4 [AT3G13450] or AT5G09300 or BCE2 [AT3G06850] or mtLPD2 [AT3G17240].
- BCAA-dehydrogenase-DH-lipoyl + NAD+ => H+ + BCAA-dehydrogenase-lipoyl + NADH in the cytosol. dihydrolipoyl dehydrogenase (EC 1.8.1.4), encoded by CYP98A3 [AT2G40890] or DIN4 [AT3G13450] or AT5G09300 or BCE2 [AT3G06850] or mtLPD2 [AT3G17240] or GQT-1325 or GQT-1653 or GQT-2043 or GQT-2079 or LPD1 [AT3G16950] or mtLPD1 [AT1G48030] or AT4G16155 or mtLPD2 [AT3G17240].